EMBL GEMs Leuconostoc citreum KM20: genome-scale metabolic model of Leuconostoc citreum KM20
Built automatically with CarveMe from the RefSeq genome (Machado et al. 2018, PMID 30192979).

The model has 1087 reactions, 837 metabolites and 463 genes. Metabolites by compartment: cytosol 614, extracellular space 129, periplasm 94.
The model file names no subsystems; reactions are grouped by the subsystem or pathway that their identifiers have in BiGG, VMH, KEGG or MetaCyc, so a group may be only a fragment of its pathway.

Subsystems (reactions, genes):
- Exchange and demand reactions: 127, 0
- Cell Envelope Biosynthesis: 104, 30
- Nucleotide Salvage Pathway: 77, 41
- Transport: 74, 69
- Cofactor and Prosthetic Group Biosynthesis: 65, 55
- Alternate Carbon Metabolism: 63, 38
- Transport, Inner Membrane: 58, 28
- Glycerophospholipid metabolism: 58, 11
- Transport, Outer Membrane Porin: 38, 1
- Transport, extracellular: 33, 21
- Arginine and proline metabolism: 21, 15
- Purine and Pyrimidine Biosynthesis: 19, 19
- Methionine Metabolism: 19, 8
- Tyrosine, Tryptophan, and Phenylalanine Metabolism: 18, 12
- Inorganic Ion Transport and Metabolism: 16, 9
- Glycolysis / Gluconeogenesis: 16, 21
- Membrane Lipid Metabolism: 13, 6
- Threonine and Lysine Metabolism: 13, 10
- Oxidative Phosphorylation: 11, 11
- Reactions with no subsystem: 11, 7
- Amino acids and related molecules: 10, 8
- Carbohydrates and related molecules: 10, 7
- Nucleotides and nucleic acids: 9, 7
- Valine, leucine, and isoleucine metabolism: 9, 5
- Folate Metabolism: 9, 7
- Pentose phosphate pathway: 9, 8
- Membrane Metabolism: 9, 1
- Pyruvate metabolism: 8, 8
- Cysteine Metabolism: 8, 5
- Citric Acid Cycle: 7, 6
- Aromatic Compounds Degradation, B Ketoadipate pathway: 6, 1
- Butanoate metabolism: 6, 3
- Alanine and Aspartate Metabolism: 6, 6
- Sterol Biosynthesis: 6, 3
- Glycine and Serine Metabolism: 5, 6
- PHAs Metabolism: 4, 0
- Murein Recycling: 4, 1
- Methylglyoxal Metabolism: 4, 4
- Vitamins and Cofactor Biosynthesis: 4, 2
- NAD Metabolism: 4, 2
- Lipopolysaccharide Biosynthesis / Recycling: 4, 0
- Nucleotide Metabolism: 3, 3
- ATP-driven transport: 3, 9
- Starch and sucrose metabolism: 3, 4
- Purine metabolism: 3, 2
- Pyrimidine metabolism: 3, 2
- Putative Transporters: 3, 1
- Glyoxylate Metabolism: 3, 1
- Murein Biosynthesis: 3, 4
- Anaplerotic Reactions: 3, 4
- TCA cycle: 2, 1
- Lipid & Cell Wall Metabolism: 2, 1
- Membrane bioenergetics: 2, 3
- Secondary transporters: 2, 1
- Folate biosynthesis: 2, 3
- Riboflavin metabolism: 2, 2
- Polyprenyl Metabolism: 2, 0
- Fatty Acid Metabolism: 2, 0
- Energy Metabolism: 2, 0
- Glycine, serine and threonine metabolism: 2, 0
- Glyoxylate and dicarboxylate metabolism: 2, 0
- Mannitol Metabolism: 2, 1
- Biomass and maintenance functions: 2, 3
- Amino Acid Metabolism: 2, 1
- Pentose and glucuronate interconversions: 2, 0
- Glycine, serine, alanine, and threonine metabolism: 2, 1
- Ubiquinone and other terpenoid-quinone biosynthesis: 1, 1
- Benzoate degradation: 1, 1
- Carbohydrate Metabolism: 1, 1
- Pyruvate Met: 1, 1
- Nucleotides: 1, 1
- Purine metabolism (De novo): 1, 2
- Alternate Carbon and Nitrogen source, Amines and Polyamines Metabolism: 1, 0
- Other Amino Acid Metabolism: 1, 1
- Glycerolipid metabolism: 1, 1
- Phenylacetyl-CoA pathway: 1, 0
- Fatty acid synthesis: 1, 0
- Galactose metabolism: 1, 1
- One carbon pool by folate: 1, 0
- Glutamate metabolism: 1, 1
- Calvin cycle/Pentose phosphate pathway: 1, 0
- Glutathione metabolism: 1, 1
- Transport, Outer Membrane: 1, 1
- Inositol phosphate metabolism: 1, 0
- Nicotinate and nicotinamide metabolism: 1, 1
- Nitrite metabolism: 1, 1
- Phenylalanine metabolism: 1, 0
- Propanoate metabolism: 1, 0
- Respiration: 1, 1
- Histidine metabolism: 1, 1
- Pyridoxine Metabolism: 1, 0
- Raffinose Metabolism: 1, 1
- Fructose and mannose metabolism: 1, 1
- SUC transport: 1, 0
- Sulfur metabolism: 1, 0
- Lipopolysaccharide biosynthesis: 1, 1
- Cofactor and Prosthetic Group Metabolism: 1, 3
- Thiamine metabolism: 1, 1
- Tryptophan metabolism: 1, 1

Biomass reaction Biomass reaction: 0.000215957 10-Formyltetrahydrofolate + 0.497466 L-Alanine + 0.000215957 S-Adenosyl-L-methionine + 0.286451 L-Arginine + 0.233442 L-Asparagine + 0.233442 L-Aspartate + 52.4155 ATP + 0.00504062 Calcium + 0.00504062 Chloride + 0.000557809 Coenzyme A + 9.68419e-05 Co2+ + 0.129292 CTP + 0.000686609 Cu2+ + 0.0886878 L-Cysteine + 0.0253397 DATP + 0.0261638 DCTP + 0.0261638 DGTP + 0.0253397 DTTP + 0.000215957 Flavin adenine dinucleotide oxidized + 0.00650293 Fe2+ + 0.00756142 Fe3+ + 0.254849 L-Glutamine + 0.254849 L-Glutamate + 0.59329 Glycine + 0.208303 GTP + 47.0666 H2O + 0.0917461 L-Histidine + 0.281354 L-Isoleucine + 0.189029 Potassium + 0.436303 L-Leucine + 0.332324 L-Lysine + 0.148832 L-Methionine + 0.00840103 Magnesium + 0.000215957 5,10-Methylenetetrahydrofolate + 0.000669178 Mn2+ + 9.68419e-05 Menaquinol 8 + 0.00177318 Nicotinamide adenine dinucleotide + 0.000432883 Nicotinamide adenine dinucleotide phosphate + 0.179414 L-Phenylalanine + 0.214074 L-Proline + 0.000215957 Pyridoxal 5'-phosphate + 0.000215957 Riboflavin + 0.208977 L-Serine + 0.004201 Sulfate + 0.000215957 5,6,7,8-Tetrahydrofolate + 0.000215957 Thiamine diphosphate + 0.245675 L-Threonine + 0.0550478 L-Tryptophan + 0.133541 L-Tyrosine + 0.0968419 Undecaprenyl-diphospho-N-acetylmuramoyl-(N-acetylglucosamine)-L-ala-D-glu-meso-2,6-diaminopimeloyl-D-ala-D-ala + 0.139553 UTP + 0.409798 L-Valine + 0.000330231 Zinc => 52.2462 ADP + 52.2462 H+ + 52.242 Phosphate + 0.749462 Diphosphate